One subsystem of AGORA2 Escherichia coli DEC14C, a genome-scale metabolic model of Escherichia coli DEC14C, version 2.01: 3 reactions and 2 genes.

- CoA + 3-Oxoadipyl-CoA → Acetyl-CoA + Succinyl-CoA in the cytosol. 3-oxoadipyl-CoA thiolase (EC 2.3.1.174), no gene assigned.
- cis-1,2-dihydroxycyclohexa-3,5-diene-1-carboxylate + NAD+ → Catechol + CO2 + H+ + NADH in the cytosol. 1,2-dihydrodihydroxybenzoate dehydrogenase (EC 1.3.1.25), encoded by WP_000347639.1. MetaNetX MNXR989.
- Benzoylformate + H+ ⇌ Benzaldehyde + CO2 in the cytosol. benzoylformate carboxy-lyase, encoded by BD97_RS13540.

Subsystem: Benzoate degradation